One subsystem of AGORA2 Peptoniphilus lacrimalis DSM 7455, a genome-scale metabolic model of Peptoniphilus lacrimalis DSM 7455, version 2.01: 85 reactions and 8 genes.
Reactions are grouped by the subsystem they have in other AGORA2 strains.

1. 3-oxoacyl-[acyl-carrier-protein] synthase (n-C10:0), EC 2.3.1.41
   H+ + Malonyl-[acyl-carrier protein] + Octanoyl-ACP (n-C8:0ACP) → 3-Oxodecanoyl-[acyl-carrier protein] + acyl carrier protein + CO2  (cytoplasm)
   Genes: g.29655.CDS.1525 and g.29655.CDS.227

2. 3-oxoacyl-[acyl-carrier-protein] reductase (n-C10:0), EC 1.1.1.100
   3-Oxodecanoyl-[acyl-carrier protein] + H+ + NADPH ⇌ (R)-3-Hydroxydecanoyl-[acyl-carrier protein] + NADP+  (cytoplasm)
   Genes: g.29655.CDS.718 or g.29655.CDS.1681 or g.29655.CDS.91 or g.29655.CDS.783

3. acyl-[acyl-carrier-protein] synthetase  (n-C18:0), EC 6.2.1.20
   acyl carrier protein + ATP + octadecanoate (n-C18:0) → AMP + Octadecanoyl-ACP (n-C18:0ACP) + Diphosphate  (cytoplasm)

4. 10-methyl-undecanoyl-ACPmalonyl-[acyl-carrier-protein] C-acyltransferase (decarboxylating), EC 2.3.1.41
   10-methyl-undecanoyl-ACP + H+ + Malonyl-[acyl-carrier protein] → 12-methyl-3-oxo-tridecanoyl-ACP + acyl carrier protein + CO2  (cytoplasm)
   Genes: g.29655.CDS.227 and g.29655.CDS.1525

5. 12-methyl-3-oxo-tridecanoyl-ACPNADP+ oxidoreductase, EC 1.1.1.100
   12-methyl-3-oxo-tridecanoyl-ACP + H+ + NADPH ⇌ 12-methyl-3-hydroxy-tridecanoyl-ACP + NADP+  (cytoplasm)
   Genes: g.29655.CDS.1681 or g.29655.CDS.91 or g.29655.CDS.783 or g.29655.CDS.718

6. 3-oxoacyl-[acyl-carrier-protein] synthase (n-C12:0), EC 2.3.1.41
   Decanoyl-ACP (n-C10:0ACP) + H+ + Malonyl-[acyl-carrier protein] → 3-Oxododecanoyl-[acyl-carrier protein] + acyl carrier protein + CO2  (cytoplasm)
   Genes: g.29655.CDS.1525 and g.29655.CDS.227

7. 3-oxoacyl-[acyl-carrier-protein] reductase (n-C12:0), EC 1.1.1.100
   3-Oxododecanoyl-[acyl-carrier protein] + H+ + NADPH ⇌ (R)-3-Hydroxydodecanoyl-[acyl-carrier protein] + NADP+  (cytoplasm)
   Genes: g.29655.CDS.718 or g.29655.CDS.91 or g.29655.CDS.1681 or g.29655.CDS.783

8. 3-oxoacyl-[acyl-carrier-protein] synthase (n-C12:1), EC 2.3.1.41
   cis-dec-3-enoyl-[acyl-carrier protein] (n-C10:1) + H+ + Malonyl-[acyl-carrier protein] → 3-oxo-cis-dodec-5-enoyl-[acyl-carrier protein] + acyl carrier protein + CO2  (cytoplasm)

9. 12-methyl-tridecanoyl-ACPmalonyl-[acyl-carrier-protein] C-acyltransferase (decarboxylating), EC 2.3.1.41
   12-methyl-tridecanoyl-ACP + H+ + Malonyl-[acyl-carrier protein] → 14-methyl-3-oxo-pentadecanoyl-ACP + acyl carrier protein + CO2  (cytoplasm)
   Genes: g.29655.CDS.1525 and g.29655.CDS.227

10. 14-methyl-3-oxo-pentadecanoyl-ACPNADP+ oxidoreductase, EC 1.1.1.100
   14-methyl-3-oxo-pentadecanoyl-ACP + H+ + NADPH ⇌ 14-methyl-3-hydroxy-pentadecanoyl-ACP + NADP+  (cytoplasm)
   Genes: g.29655.CDS.91 or g.29655.CDS.1681 or g.29655.CDS.783 or g.29655.CDS.718

11. 3-oxoacyl-[acyl-carrier-protein] synthase (n-C14:0), EC 2.3.1.41
   Dodecanoyl-ACP (n-C12:0ACP) + H+ + Malonyl-[acyl-carrier protein] → 3-Oxotetradecanoyl-[acyl-carrier protein] + acyl carrier protein + CO2  (cytoplasm)
   Genes: g.29655.CDS.1525 and g.29655.CDS.227

12. 3-oxoacyl-[acyl-carrier-protein] reductase (n-C14:0), EC 1.1.1.100
   3-Oxotetradecanoyl-[acyl-carrier protein] + H+ + NADPH ⇌ (R)-3-Hydroxytetradecanoyl-[acyl-carrier protein] + NADP+  (cytoplasm)
   Genes: g.29655.CDS.718 or g.29655.CDS.91 or g.29655.CDS.1681 or g.29655.CDS.783

13. 3-oxoacyl-[acyl-carrier-protein] synthase (n-C16:0), EC 2.3.1.41
   H+ + Malonyl-[acyl-carrier protein] + Myristoyl-ACP (n-C14:0ACP) → 3-Oxohexadecanoyl-[acyl-carrier protein] + acyl carrier protein + CO2  (cytoplasm)
   Genes: g.29655.CDS.227 and g.29655.CDS.1525

14. 3-oxoacyl-[acyl-carrier-protein] reductase (n-C16:0), EC 1.1.1.100
   3-Oxohexadecanoyl-[acyl-carrier protein] + H+ + NADPH ⇌ R-3-hydroxypalmitoyl-[acyl-carrier protein] + NADP+  (cytoplasm)
   Genes: g.29655.CDS.783 or g.29655.CDS.1681 or g.29655.CDS.91 or g.29655.CDS.718

15. 3-oxoacyl-[acyl-carrier-protein] synthase (n-C16:1), EC 2.3.1.41
   H+ + Malonyl-[acyl-carrier protein] + cis-tetradec-7-enoyl-[acyl-carrier protein] (n-C14:1) → 3-oxo-cis-palm-9-eoyl-[acyl-carrier protein] + acyl carrier protein + CO2  (cytoplasm)

16. 3-oxoacyl-[acyl-carrier-protein] synthase (n-C18:0), EC 2.3.1.41
   H+ + Malonyl-[acyl-carrier protein] + Palmitoyl-ACP (n-C16:0ACP) → 3-Oxooctadecanoyl-[acyl-carrier protein] + acyl carrier protein + CO2  (cytoplasm)
   Genes: g.29655.CDS.227 and g.29655.CDS.1525

17. 3-oxoacyl-[acyl-carrier-protein] reductase (n-C18:0), EC 1.1.1.100
   3-Oxooctadecanoyl-[acyl-carrier protein] + H+ + NADPH ⇌ (R)-3-Hydroxyoctadecanoyl-[acyl-carrier protein] + NADP+  (cytoplasm)
   Genes: g.29655.CDS.783 or g.29655.CDS.91 or g.29655.CDS.1681 or g.29655.CDS.718

18. 3-oxoacyl-[acyl-carrier-protein] synthase (n-C18:1), EC 2.3.1.41
   H+ + cis-hexadec-9-enoyl-[acyl-carrier protein] (n-C16:1) + Malonyl-[acyl-carrier protein] → 3-oxo-cis-vacc-11-enoyl-[acyl-carrier protein] + acyl carrier protein + CO2  (cytoplasm)

19. 2-methylpropionyl-ACPmalonyl-[acyl-carrier-protein] C-acyltransferase (decarboxylating), EC 2.3.1.41
   2-methylpropionyl-ACP,isobutyryl-ACP + H+ + Malonyl-[acyl-carrier protein] → 4-methyl-3-oxo-pentanoyl-ACP + acyl carrier protein + CO2  (cytoplasm)
   Genes: g.29655.CDS.227 and g.29655.CDS.1525

20. 4-methyl-3-oxo-pentanoyl-ACPNADP+ oxidoreductase, EC 1.1.1.100
   4-methyl-3-oxo-pentanoyl-ACP + H+ + NADPH ⇌ 4-methyl-3-hydroxy-pentanoyl-ACP + NADP+  (cytoplasm)
   Genes: g.29655.CDS.718 or g.29655.CDS.783 or g.29655.CDS.91 or g.29655.CDS.1681

21. 3-methylbutanoyl-ACPmalonyl-[acyl-carrier-protein] C-acyltransferase (decarboxylating), EC 2.3.1.41
   3-methylbutanoyl-ACP,isovaleryl-ACP + H+ + Malonyl-[acyl-carrier protein] → 5-methyl-3-oxo-hexanoyl-ACP + acyl carrier protein + CO2  (cytoplasm)
   Genes: g.29655.CDS.227 and g.29655.CDS.1525

22. 5-methyl-3-oxo-hexanoyl-ACPNADP+ oxidoreductase, EC 1.1.1.100
   5-methyl-3-oxo-hexanoyl-ACP + H+ + NADPH ⇌ 5-methyl-3-hydroxy-hexanoyl-ACP + NADP+  (cytoplasm)
   Genes: g.29655.CDS.783 or g.29655.CDS.91 or g.29655.CDS.1681 or g.29655.CDS.718

23. 5-methyl-3-hydroxy-hexanoyl-ACP hydro-lyase, EC 4.2.1.59
   5-methyl-3-hydroxy-hexanoyl-ACP → 5-methyl-trans-hex-2-enoyl-ACP + H2O  (cytoplasm)

24. 5mthex2eACP[c][e]:nad[c]P+ oxidoreductase (A-specific), EC 1.3.1.10
   5-methyl-trans-hex-2-enoyl-ACP + H+ + NADPH → 5-methyl-hexanoyl-ACP + NADP+  (cytoplasm)

25. 5-methyl-hexanoyl-ACPmalonyl-[acyl-carrier-protein] C-acyltransferase (decarboxylating), EC 2.3.1.41
   5-methyl-hexanoyl-ACP + H+ + Malonyl-[acyl-carrier protein] → 7-methyl-3-oxo-octanoyl-ACP + acyl carrier protein + CO2  (cytoplasm)
   Genes: g.29655.CDS.227 and g.29655.CDS.1525

26. 7-methyl-3-oxo-octanoyl-ACPNADP+ oxidoreductase, EC 1.1.1.100
   7-methyl-3-oxo-octanoyl-ACP + H+ + NADPH ⇌ 7-methyl-3-hydroxy-octanoyl-ACP + NADP+  (cytoplasm)
   Genes: g.29655.CDS.718 or g.29655.CDS.783 or g.29655.CDS.91 or g.29655.CDS.1681

27. 7-methyl-3-hydroxy-octanoyl-ACP hydro-lyase, EC 4.2.1.59
   7-methyl-3-hydroxy-octanoyl-ACP → 7-methyl-trans-oct-2-enoyl-ACP + H2O  (cytoplasm)

28. 7mtoct2eACP[c][e]:nad[c]P+ oxidoreductase (A-specific), EC 1.3.1.10
   7-methyl-trans-oct-2-enoyl-ACP + H+ + NADPH → 7-methyl-octanoyl-ACP + NADP+  (cytoplasm)

29. 7-methyl-octanoyl-ACPmalonyl-[acyl-carrier-protein] C-acyltransferase (decarboxylating), EC 2.3.1.41
   7-methyl-octanoyl-ACP + H+ + Malonyl-[acyl-carrier protein] → 9-methyl-3-oxo-decanoyl-ACP + acyl carrier protein + CO2  (cytoplasm)
   Genes: g.29655.CDS.227 and g.29655.CDS.1525

30. 9-methyl-3-oxo-decanoyl-ACPNADP+ oxidoreductase, EC 1.1.1.100
   9-methyl-3-oxo-decanoyl-ACP + H+ + NADPH ⇌ 9-methyl-3-hydroxy-decanoyl-ACP + NADP+  (cytoplasm)
   Genes: g.29655.CDS.718 or g.29655.CDS.783 or g.29655.CDS.91 or g.29655.CDS.1681

31. 9-methyl-3-hydroxy-decanoyl-ACP hydro-lyase, EC 4.2.1.59
   9-methyl-3-hydroxy-decanoyl-ACP → 9-methyl-trans-dec-2-enoyl-ACP + H2O  (cytoplasm)

32. 9-methyl-trans-dec-2-enoyl-ACPNAD+ oxidoreductase (A-specific), EC 1.3.1.9
   9-methyl-trans-dec-2-enoyl-ACP + H+ + NADH → 9-methyl-decanoyl-ACP + NAD+  (cytoplasm)

33. 9-methyl-decanoyl-ACPmalonyl-[acyl-carrier-protein] C-acyltransferase (decarboxylating), EC 2.3.1.41
   9-methyl-decanoyl-ACP + H+ + Malonyl-[acyl-carrier protein] → 11-methyl-3-oxo-dodecanoyl-ACP + acyl carrier protein + CO2  (cytoplasm)
   Genes: g.29655.CDS.227 and g.29655.CDS.1525

34. 11-methyl-3-oxo-dodecanoyl-ACPNADP+ oxidoreductase, EC 1.1.1.100
   11-methyl-3-oxo-dodecanoyl-ACP + H+ + NADPH ⇌ 11-methyl-3-hydroxy-dodecanoyl-ACP + NADP+  (cytoplasm)
   Genes: g.29655.CDS.783 or g.29655.CDS.91 or g.29655.CDS.1681 or g.29655.CDS.718

35. 11-methyl-3-hydroxy-dodecanoyl-ACP hydro-lyase, EC 4.2.1.59
   11-methyl-3-hydroxy-dodecanoyl-ACP → 11-methyl-trans-dodec-2-enoyl-ACP + H2O  (cytoplasm)

36. 11-methyl-trans-dodec-2-enoyl-ACPNAD+ oxidoreductase (A-specific), EC 1.3.1.9
   11-methyl-trans-dodec-2-enoyl-ACP + H+ + NADH → 11-methyl-dodecanoyl-ACP + NAD+  (cytoplasm)

37. 11-methyl-dodecanoyl-ACPmalonyl-[acyl-carrier-protein] C-acyltransferase (decarboxylating), EC 2.3.1.41
   11-methyl-dodecanoyl-ACP + H+ + Malonyl-[acyl-carrier protein] → 13-methyl-3-oxo-tetra-decanoyl-ACP + acyl carrier protein + CO2  (cytoplasm)
   Genes: g.29655.CDS.1525 and g.29655.CDS.227

38. 13-methyl-3-oxo-tetra-decanoyl-ACPNADP+ oxidoreductase, EC 1.1.1.100
   13-methyl-3-oxo-tetra-decanoyl-ACP + H+ + NADPH ⇌ 13-methyl-3-hydroxy-tetra-decanoyl-ACP + NADP+  (cytoplasm)
   Genes: g.29655.CDS.783 or g.29655.CDS.1681 or g.29655.CDS.91 or g.29655.CDS.718

39. 13-methyl-3-hydroxy-tetra-decanoyl-ACP hydro-lyase, EC 4.2.1.59
   13-methyl-3-hydroxy-tetra-decanoyl-ACP → 13-methyl-trans-tetra-dec-2-enoyl-ACP + H2O  (cytoplasm)

40. 13-methyl-trans-tetra-dec-2-enoyl-ACPNAD+ oxidoreductase (A-specific), EC 1.3.1.9
   13-methyl-trans-tetra-dec-2-enoyl-ACP + H+ + NADH → 13-methyl-tetra-decanoyl-ACP + NAD+  (cytoplasm)

41. 13-methyl-tetra-decanoyl-ACPmalonyl-[acyl-carrier-protein] C-acyltransferase (decarboxylating), EC 2.3.1.41
   13-methyl-tetra-decanoyl-ACP + H+ + Malonyl-[acyl-carrier protein] → 15-methyl-3-oxo-hexa-decanoyl-ACP + acyl carrier protein + CO2  (cytoplasm)
   Genes: g.29655.CDS.1525 and g.29655.CDS.227

42. 15-methyl-3-oxo-hexa-decanoyl-ACPNADP+ oxidoreductase, EC 1.1.1.100
   15-methyl-3-oxo-hexa-decanoyl-ACP + H+ + NADPH ⇌ 15-methyl-3-hydroxy-hexa-decanoyl-ACP + NADP+  (cytoplasm)
   Genes: g.29655.CDS.783 or g.29655.CDS.91 or g.29655.CDS.1681 or g.29655.CDS.718

43. 15-methyl-3-hydroxy-hexa-decanoyl-ACP hydro-lyase, EC 4.2.1.59
   15-methyl-3-hydroxy-hexa-decanoyl-ACP → 15-methyl-trans-hexa-dec-2-enoyl-ACP + H2O  (cytoplasm)

44. 15mtpalm2eACP[c][e]:nad[c]P+ oxidoreductase (A-specific), EC 1.3.1.10
   15-methyl-trans-hexa-dec-2-enoyl-ACP + H+ + NADPH → 15-methyl-hexa-decanoyl-ACP + NADP+  (cytoplasm)

45. 4-methyl-3-oxo-hexanoyl-ACPmalonyl-[acyl-carrier-protein] C-acyltransferase (decarboxylating), EC 2.3.1.41
   2-methylbutanoyl-ACP,2-methylbutyryl-ACP + H+ + Malonyl-[acyl-carrier protein] → 4-methyl-3-oxo-hexanoyl-ACP + acyl carrier protein + CO2  (cytoplasm)
   Genes: g.29655.CDS.227 and g.29655.CDS.1525

46. 4-methyl-3-oxo-hexanoyl-ACPNADP+ oxidoreductase, EC 1.1.1.100
   4-methyl-3-oxo-hexanoyl-ACP + H+ + NADPH ⇌ 4-methyl-3-hydroxy-hexanoyl-ACP + NADP+  (cytoplasm)
   Genes: g.29655.CDS.783 or g.29655.CDS.91 or g.29655.CDS.1681 or g.29655.CDS.718

47. 4-methyl-3-hydroxy-hexanoyl-ACP hydro-lyase, EC 4.2.1.59
   4-methyl-3-hydroxy-hexanoyl-ACP → 4-methyl-trans-hex-2-enoyl-ACP + H2O  (cytoplasm)

48. 4mthex2eACP[c][e]:nad[c]P+ oxidoreductase (A-specific), EC 1.3.1.10
   4-methyl-trans-hex-2-enoyl-ACP + H+ + NADPH → 4-methyl-hexanoyl-ACP + NADP+  (cytoplasm)

49. 4-methyl-hexanoyl-ACPmalonyl-[acyl-carrier-protein] C-acyltransferase (decarboxylating), EC 2.3.1.41
   4-methyl-hexanoyl-ACP + H+ + Malonyl-[acyl-carrier protein] → 6-methyl-3-oxo-octanoyl-ACP + acyl carrier protein + CO2  (cytoplasm)
   Genes: g.29655.CDS.1525 and g.29655.CDS.227

50. 6-methyl-3-oxo-octanoyl-ACPNADP+ oxidoreductase, EC 1.1.1.100
   6-methyl-3-oxo-octanoyl-ACP + H+ + NADPH ⇌ 6-methyl-3-hydroxy-octanoyl-ACP + NADP+  (cytoplasm)
   Genes: g.29655.CDS.718 or g.29655.CDS.91 or g.29655.CDS.1681 or g.29655.CDS.783

51. 6-methyl-3-hydroxy-octanoyl-ACP hydro-lyase, EC 4.2.1.59
   6-methyl-3-hydroxy-octanoyl-ACP → 6-methyl-trans-oct-2-enoyl-ACP + H2O  (cytoplasm)

52. 6-methyl-trans-oct-2-enoyl-ACPNAD+ oxidoreductase (A-specific), EC 1.3.1.9
   6-methyl-trans-oct-2-enoyl-ACP + H+ + NADH → 6-methyl-octanoyl-ACP + NAD+  (cytoplasm)

53. 6-methyl-octanoyl-ACPmalonyl-[acyl-carrier-protein] C-acyltransferase (decarboxylating), EC 2.3.1.41
   6-methyl-octanoyl-ACP + H+ + Malonyl-[acyl-carrier protein] → 8-methyl-3-oxo-decanoyl-ACP + acyl carrier protein + CO2  (cytoplasm)
   Genes: g.29655.CDS.1525 and g.29655.CDS.227

54. 8-methyl-3-oxo-decanoyl-ACPNADP+ oxidoreductase, EC 1.1.1.100
   8-methyl-3-oxo-decanoyl-ACP + H+ + NADPH ⇌ 8-methyl-3-hydroxy-decanoyl-ACP + NADP+  (cytoplasm)
   Genes: g.29655.CDS.1681 or g.29655.CDS.91 or g.29655.CDS.783 or g.29655.CDS.718

55. 8-methyl-3-hydroxy-decanoyl-ACP hydro-lyase, EC 4.2.1.59
   8-methyl-3-hydroxy-decanoyl-ACP → 8-methyl-trans-dec-2-enoyl-ACP + H2O  (cytoplasm)

56. 8-methyl-trans-dec-2-enoyl-ACPNAD+ oxidoreductase (A-specific), EC 1.3.1.9
   8-methyl-trans-dec-2-enoyl-ACP + H+ + NADH → 8-methyl-decanoyl-ACP + NAD+  (cytoplasm)

57. 8-methyl-decanoyl-ACPmalonyl-[acyl-carrier-protein] C-acyltransferase (decarboxylating), EC 2.3.1.41
   8-methyl-decanoyl-ACP + H+ + Malonyl-[acyl-carrier protein] → 10-methyl-3-oxo-dodecanoyl-ACP + acyl carrier protein + CO2  (cytoplasm)
   Genes: g.29655.CDS.227 and g.29655.CDS.1525

58. 10-methyl-3-oxo-dodecanoyl-ACPNADP+ oxidoreductase, EC 1.1.1.100
   10-methyl-3-oxo-dodecanoyl-ACP + H+ + NADPH ⇌ 10-methyl-3-hydroxy-dodecanoyl-ACP + NADP+  (cytoplasm)
   Genes: g.29655.CDS.718 or g.29655.CDS.783 or g.29655.CDS.1681 or g.29655.CDS.91

59. 10-methyl-3-hydroxy-dodecanoyl-ACP hydro-lyase, EC 4.2.1.59
   10-methyl-3-hydroxy-dodecanoyl-ACP → 10-methyl-trans-dodec-2-enoyl-ACP + H2O  (cytoplasm)

60. 10mtddec2eACP[c][e]:nad[c]P+ oxidoreductase (A-specific), EC 1.3.1.10
   10-methyl-trans-dodec-2-enoyl-ACP + H+ + NADPH → 10-methyl-dodecanoyl-ACP + NADP+  (cytoplasm)

61. 10-methyl-dodecanoyl-ACPmalonyl-[acyl-carrier-protein] C-acyltransferase (decarboxylating), EC 2.3.1.41
   10-methyl-dodecanoyl-ACP + H+ + Malonyl-[acyl-carrier protein] → 12-methyl-3-oxo-tetra-decanoyl-ACP + acyl carrier protein + CO2  (cytoplasm)
   Genes: g.29655.CDS.1525 and g.29655.CDS.227

62. 12-methyl-3-oxo-tetra-decanoyl-ACPNADP+ oxidoreductase, EC 1.1.1.100
   12-methyl-3-oxo-tetra-decanoyl-ACP + H+ + NADPH ⇌ 12-methyl-3-hydroxy-tetra-decanoyl-ACP + NADP+  (cytoplasm)
   Genes: g.29655.CDS.718 or g.29655.CDS.783 or g.29655.CDS.1681 or g.29655.CDS.91

63. 12-methyl-3-hydroxy-tetra-decanoyl-ACP hydro-lyase, EC 4.2.1.59
   12-methyl-3-hydroxy-tetra-decanoyl-ACP → 12-methyl-trans-tetra-dec-2-enoyl-ACP + H2O  (cytoplasm)

64. 12-methyl-trans-tetra-dec-2-enoyl-ACPNAD+ oxidoreductase (A-specific), EC 1.3.1.9
   12-methyl-trans-tetra-dec-2-enoyl-ACP + H+ + NADH → 12-methyl-tetra-decanoyl-ACP + NAD+  (cytoplasm)

65. 12-methyl-tetra-decanoyl-ACPmalonyl-[acyl-carrier-protein] C-acyltransferase (decarboxylating), EC 2.3.1.41
   12-methyl-tetra-decanoyl-ACP + H+ + Malonyl-[acyl-carrier protein] → 14-methyl-3-oxo-hexa-decanoyl-ACP + acyl carrier protein + CO2  (cytoplasm)
   Genes: g.29655.CDS.1525 and g.29655.CDS.227

66. 14-methyl-3-oxo-hexa-decanoyl-ACPNADP+ oxidoreductase, EC 1.1.1.100
   14-methyl-3-oxo-hexa-decanoyl-ACP + H+ + NADPH ⇌ 14-methyl-3-hydroxy-hexa-decanoyl-ACP + NADP+  (cytoplasm)
   Genes: g.29655.CDS.718 or g.29655.CDS.1681 or g.29655.CDS.91 or g.29655.CDS.783

67. 14-methyl-3-hydroxy-hexa-decanoyl-ACP hydro-lyase, EC 4.2.1.59
   14-methyl-3-hydroxy-hexa-decanoyl-ACP → 14-methyl-trans-hexa-dec-2-enoyl-ACP + H2O  (cytoplasm)

68. 14mtpalm2eACP[c][e]:nad[c]P+ oxidoreductase (A-specific), EC 1.3.1.10
   14-methyl-trans-hexa-dec-2-enoyl-ACP + H+ + NADPH → 14-methyl-hexa-decanoyl-ACP + NADP+  (cytoplasm)

69. 4-methyl-pentanoyl-ACPmalonyl-[acyl-carrier-protein] C-acyltransferase (decarboxylating), EC 2.3.1.41
   4-methyl-pentanoyl-ACP + H+ + Malonyl-[acyl-carrier protein] → 6-methyl-3-oxo-heptanoyl-ACP + acyl carrier protein + CO2  (cytoplasm)
   Genes: g.29655.CDS.1525 and g.29655.CDS.227

70. 6-methyl-3-oxo-heptanoyl-ACPNADP+ oxidoreductase, EC 1.1.1.100
   6-methyl-3-oxo-heptanoyl-ACP + H+ + NADPH ⇌ 6-methyl-3-hydroxy-heptanoyl-ACP + NADP+  (cytoplasm)
   Genes: g.29655.CDS.718 or g.29655.CDS.91 or g.29655.CDS.1681 or g.29655.CDS.783

71. 3-oxoacyl-[acyl-carrier-protein] synthase (n-C6:0), EC 2.3.1.41
   Butyryl-ACP (n-C4:0ACP) + H+ + Malonyl-[acyl-carrier protein] → 3-Oxohexanoyl-[acyl-carrier protein] + acyl carrier protein + CO2  (cytoplasm)
   Genes: g.29655.CDS.227 and g.29655.CDS.1525

72. 3-oxoacyl-[acyl-carrier-protein] reductase (n-C6:0), EC 1.1.1.100
   3-Oxohexanoyl-[acyl-carrier protein] + H+ + NADPH ⇌ (R)-3-Hydroxyhexanoyl-[acyl-carrier protein] + NADP+  (cytoplasm)
   Genes: g.29655.CDS.1681 or g.29655.CDS.91 or g.29655.CDS.783 or g.29655.CDS.718

73. 6-methyl-heptanoyl-ACPmalonyl-[acyl-carrier-protein] C-acyltransferase (decarboxylating), EC 2.3.1.41
   6-methyl-heptanoyl-ACP + H+ + Malonyl-[acyl-carrier protein] → 8-methyl-3-oxo-nonanoyl-ACP + acyl carrier protein + CO2  (cytoplasm)
   Genes: g.29655.CDS.1525 and g.29655.CDS.227

74. 8-methyl-3-oxo-nonanoyl-ACPNADP+ oxidoreductase, EC 1.1.1.100
   8-methyl-3-oxo-nonanoyl-ACP + H+ + NADPH ⇌ 8-methyl-3-hydroxy-nonanoyl-ACP + NADP+  (cytoplasm)
   Genes: g.29655.CDS.1681 or g.29655.CDS.91 or g.29655.CDS.783 or g.29655.CDS.718

75. 3-oxoacyl-[acyl-carrier-protein] synthase (n-C8:0), EC 2.3.1.41
   H+ + Hexanoyl-ACP (n-C6:0ACP) + Malonyl-[acyl-carrier protein] → 3-Oxooctanoyl-[acyl-carrier protein] + acyl carrier protein + CO2  (cytoplasm)
   Genes: g.29655.CDS.1525 and g.29655.CDS.227

76. 3-oxoacyl-[acyl-carrier-protein] reductase (n-C8:0), EC 1.1.1.100
   3-Oxooctanoyl-[acyl-carrier protein] + H+ + NADPH ⇌ (R)-3-Hydroxyoctanoyl-[acyl-carrier protein] + NADP+  (cytoplasm)
   Genes: g.29655.CDS.783 or g.29655.CDS.91 or g.29655.CDS.1681 or g.29655.CDS.718

77. 8-methyl-nonanoyl-ACPmalonyl-[acyl-carrier-protein] C-acyltransferase (decarboxylating), EC 2.3.1.41
   8-methyl-nonanoyl-ACP + H+ + Malonyl-[acyl-carrier protein] → 10-methyl-3-oxo-undecanoyl-ACP + acyl carrier protein + CO2  (cytoplasm)
   Genes: g.29655.CDS.227 and g.29655.CDS.1525

78. 10-methyl-3-oxo-undecanoyl-ACPNADP+ oxidoreductase, EC 1.1.1.100
   10-methyl-3-oxo-undecanoyl-ACP + H+ + NADPH ⇌ 10-methyl-3-hydroxy-undecanoyl-ACP + NADP+  (cytoplasm)
   Genes: g.29655.CDS.783 or g.29655.CDS.91 or g.29655.CDS.1681 or g.29655.CDS.718

79. enoyl-[acyl-carrier-protein] reductase (NADH) (n-C12:1), EC 1.3.1.9
   H+ + NADH + trans-3-cis-5-dodecenoyl-[acyl-carrier protein] → cis-dodec-5-enoyl-[acyl-carrier protein] (n-C12:1) + NAD+  (cytoplasm)

80. 3-oxoacyl-[acyl-carrier-protein] synthase (n-C14:1), EC 2.3.1.41
   cis-dodec-5-enoyl-[acyl-carrier protein] (n-C12:1) + H+ + Malonyl-[acyl-carrier protein] → 3-oxo-cis-myristol-7-eoyl-[acyl-carrier protein] + acyl carrier protein + CO2  (cytoplasm)

81. 3-hydroxyacyl-CoA ((R)-3-hydroxybutanoyl-CoA), EC 4.2.1.55
   (R)-3-hydroxybutanoyl-CoA(4-) ⇌ crotonoyl-CoA(4-) + H2O  (cytoplasm)
   Genes: g.29655.CDS.678 or g.29655.CDS.79

82. 3-hydroxyacyl-CoA dehydratase (3-hydroxybutanoyl-CoA), EC 4.2.1.17
   (S)-3-hydroxybutanoyl-CoA(4-) ⇌ crotonoyl-CoA(4-) + H2O  (cytoplasm)

83. 3-hydroxyacyl-CoA dehydrogenase (acetoacetyl-CoA), EC 1.1.1.35
   Acetoacetyl-CoA + H+ + NADH ⇌ (S)-3-hydroxybutanoyl-CoA(4-) + NAD+  (cytoplasm)

84. beta-ketoacyl-ACP synthase, EC 2.3.1.41
   Acetyl-ACP + H+ + Malonyl-[acyl-carrier protein] → acyl carrier protein + Acetoacetyl-ACP + CO2  (cytoplasm)
   Genes: g.29655.CDS.1525 and g.29655.CDS.227

85. 3-oxoacyl-[acyl-carrier-protein] reductase (n-C4:0), EC 1.1.1.100
   Acetoacetyl-ACP + H+ + NADPH ⇌ (3R)-3-Hydroxyacyl-[acyl-carrier protein] + NADP+  (cytoplasm)
   Genes: g.29655.CDS.1681 or g.29655.CDS.91 or g.29655.CDS.783 or g.29655.CDS.718

Subsystem: Fatty acid synthesis